One subsystem of KBase model GCF_000214665.1, a genome-scale metabolic model of Methylomonas methanica MC09: 104 reactions and 14 genes.
The model file names no subsystems; reactions are grouped by the subsystem or pathway that their identifiers have in BiGG, VMH, KEGG or MetaCyc, so a group may be only a fragment of its pathway.

- H2O + 1-Acyl-sn-glycero-3-phosphoethanolamine hexadec-9-enoyl <-> H+ + Glycerophosphoethanolamine + hexadecenoate in the cytosol. Lysophospholipase L1 (2-acylglycerophosphoethanolamine, n-C16:1) (periplasm) (EC 3.1.1.5), encoded by METME_RS10470.
- H2O + 2-Acyl-sn-glycero-3-phosphoethanolamine dodecanoyl <-> H+ + Glycerophosphoethanolamine + ddca in the cytosol. Lysophospholipase L2 (2-acylglycerophosphoethanolamine, n-C12:0) (EC 3.1.1.5), encoded by METME_RS10470.
- H2O + L-2-Lysophosphatidylethanolamine <-> H+ + Glycerophosphoethanolamine + octadecenoate in the cytosol. Lysophospholipase L1 (2-acylglycerophosphoethanolamine, n-C18:1) (periplasm) (EC 3.1.1.5), encoded by METME_RS10470.
- H2O + 2-Acyl-sn-glycero-3-phosphoethanolamine (n-C16:0) <-> H+ + Palmitate + Glycerophosphoethanolamine in the cytosol. Lysophospholipase L2 (2-acylglycerophosphoethanolamine, n-C16:0) (EC 3.1.1.5), encoded by METME_RS10470.
- H2O + 1-hexadecanoyl-sn-glycerol 3-phosphate <-> 2 H+ + Glycerol-3-phosphate + Palmitate in the cytosol. Lysophospholipase L1 (2-acylglycerophosphotidate, n-C16:0) (periplasm) (EC 3.1.1.5), encoded by METME_RS10470.
- H2O + 2-dodecanoyl-sn-glycerol 3-phosphate <-> 2 H+ + Glycerol-3-phosphate + ddca in the cytosol. Lysophospholipase L2 (2-acylglycerophosphotidate, n-C12:0) (EC 3.1.1.5), encoded by METME_RS10470.
- H2O + 1-dodecanoyl-sn-glycerol 3-phosphate <-> H+ + Glycerol-3-phosphate + ddca in the cytosol. Lysophospholipase L1 (2-acylglycerophosphotidate, n-C12:0) (periplasm) (EC 3.1.1.5), encoded by METME_RS10470.
- H2O + 2-octadec-11-enoyl-sn-glycerol 3-phosphate <-> 2 H+ + Glycerol-3-phosphate + octadecenoate in the cytosol. Lysophospholipase L2 (2-acylglycerophosphotidate, n-C18:1) (EC 3.1.1.5), encoded by METME_RS10470.
- H2O + 1-octadec-11-enoyl-sn-glycerol 3-phosphate <-> 2 H+ + Glycerol-3-phosphate + octadecenoate in the cytosol. Lysophospholipase L1 (2-acylglycerophosphotidate, n-C18:1) (periplasm) (EC 3.1.1.5), encoded by METME_RS10470.
- NADP + Glycerol-3-phosphate <-> NADPH + H+ + Glycerone-phosphate in the cytosol. sn-Glycerol-3-phosphate:NADP+ 2-oxidoreductase (EC 1.1.1.94), encoded by METME_RS01305.
- NAD + Glycerol-3-phosphate <-> NADH + H+ + Glycerone-phosphate in the cytosol. sn-Glycerol-3-phosphate:NAD+ 2-oxidoreductase (EC 1.1.1.8, 1.1.1.94), encoded by METME_RS01305.
- H+ + Glycerol-3-phosphate + Octadecanoyl-ACP -> ACP + 1-octadecanoyl-sn-glycerol 3-phosphate in the cytosol. glycerol-3-phosphate acyltransferase (C18:0) (EC 2.3.1.15), encoded by METME_RS03755 and METME_RS05480.
- H2O + 1-octadecanoyl-sn-glycerol 3-phosphate <-> H+ + Glycerol-3-phosphate + ocdca in the cytosol. Lysophospholipase L1 (2-acylglycerophosphotidate, n-C18:0) (periplasm) (EC 3.1.1.5), encoded by METME_RS10470.
- Glycerol-3-phosphate + CDP-1,2-dihexadecanoylglycerol <-> CMP + Phosphatidylglycerophosphate dihexadecanoyl in the cytosol. Phosphatidylglycerol synthase (n-C16:0) (EC 2.7.8.5), encoded by METME_RS06395.
- H2O + Phosphatidylglycerophosphate dihexadecanoyl -> Phosphate + H+ + Phosphatidylglycerol dihexadecanoyl in the cytosol. phosphatidylglycerol phosphate phosphatase (n-C16:0) (EC 3.1.3.27), encoded by METME_RS03110.
- Glycerol-3-phosphate + CDP-1,2-dioctadec-11-enoylglycerol <-> CMP + Phosphatidylglycerophosphate dioctadec-11-enoyl in the cytosol. Phosphatidylglycerol synthase (n-C18:1) (EC 2.7.8.5), encoded by METME_RS06395.
- H2O + Phosphatidylglycerophosphate dioctadec-11-enoyl -> Phosphate + H+ + Phosphatidylglycerol dioctadec-11-enoyl in the cytosol. phosphatidylglycerol phosphate phosphatase (n-C18:1) (EC 3.1.3.27), encoded by METME_RS03110.
- H2O + 2-octadecanoyl-sn-glycerol 3-phosphate <-> 2 H+ + Glycerol-3-phosphate + ocdca in the cytosol. Lysophospholipase L2 (2-acylglycerophosphotidate, n-C18:0) (EC 3.1.1.5), encoded by METME_RS10470.
- H2O + 2-hexadec-9-enoyl-sn-glycerol 3-phosphate <-> 2 H+ + Glycerol-3-phosphate + hexadecenoate in the cytosol. Lysophospholipase L2 (2-acylglycerophosphotidate, n-C16:1) (EC 3.1.1.5), encoded by METME_RS10470.
- Glycerol-3-phosphate + Dodecanoyl-ACP -> ACP + 1-dodecanoyl-sn-glycerol 3-phosphate in the cytosol. glycerol-3-phosphate acyltransferase (C12:0) (EC 2.3.1.15), encoded by METME_RS03755 and METME_RS05480.
- H+ + Dodecanoyl-ACP + 1-dodecanoyl-sn-glycerol 3-phosphate -> ACP + 1,2-didodecanoyl-sn-glycerol 3-phosphate in the cytosol. 1-tetradecanoyl-sn-glycerol 3-phosphate O-acyltransferase (n-C12:0) (EC 2.3.1.51), encoded by METME_RS22715.
- CTP + 1,2-didodecanoyl-sn-glycerol 3-phosphate <-> PPi + H+ + CDP-1,2-didodecanoylglycerol in the cytosol. CDP-diacylglycerol synthetase (n-C12:0) (EC 2.7.7.41), encoded by METME_RS08235.
- L-Serine + CDP-1,2-didodecanoylglycerol -> CMP + 2 H+ + phosphatidylserine didodecanoyl in the cytosol. Phosphatidylserine syntase (n-C12:0) (EC 2.7.8.8), encoded by METME_RS04775.
- 2 H+ + phosphatidylserine didodecanoyl <-> CO2 + phosphatidylethanolamine didodecanoyl in the cytosol. Phosphatidylserine decarboxylase (n-C12:0) (EC 4.1.1.65), encoded by METME_RS19765.
- Glycerol-3-phosphate + CDP-1,2-didodecanoylglycerol <-> CMP + Phosphatidylglycerophosphate didodecanoyl in the cytosol. Phosphatidylglycerol synthase (n-C12:0) (EC 2.7.8.5), encoded by METME_RS06395.
- H2O + Phosphatidylglycerophosphate didodecanoyl -> Phosphate + H+ + Phosphatidylglycerol didodecanoyl in the cytosol. phosphatidylglycerol phosphate phosphatase (n-C14:0) (EC 3.1.3.27), encoded by METME_RS03110.
- ATP + 1,2-Diacyl-sn-glycerol didodecanoyl <-> ADP + 1,2-didodecanoyl-sn-glycerol 3-phosphate in the cytosol. diacylglycerol kinase (n-C12:0) (EC 2.7.1.107), encoded by METME_RS09260.
- Glycerol-3-phosphate + CDP-1,2-dioctadecanoylglycerol <-> CMP + Phosphatidylglycerophosphate dioctadecanoyl in the cytosol. Phosphatidylglycerol synthase (n-C18:0) (EC 2.7.8.5), encoded by METME_RS06395.
- H2O + Phosphatidylglycerophosphate dioctadecanoyl -> Phosphate + H+ + Phosphatidylglycerol dioctadecanoyl in the cytosol. phosphatidylglycerol phosphate phosphatase (n-C18:0) (EC 3.1.3.27), encoded by METME_RS03110.
- H2O + 2-hexadecanoyl-sn-glycerol 3-phosphate <-> 2 H+ + Glycerol-3-phosphate + Palmitate in the cytosol. Lysophospholipase L2 (2-acylglycerophosphotidate, n-C16:0) (EC 3.1.1.5), encoded by METME_RS10470.
- Glycerol-3-phosphate + Myristoyl-ACP -> ACP + 1-tetradecanoyl-sn-glycerol 3-phosphate in the cytosol. glycerol-3-phosphate acyltransferase (C14:0) (EC 2.3.1.15), encoded by METME_RS03755 and METME_RS05480.
- H+ + Myristoyl-ACP + 1-tetradecanoyl-sn-glycerol 3-phosphate -> ACP + 1,2-ditetradecanoyl-sn-glycerol 3-phosphate in the cytosol. 1-tetradecanoyl-sn-glycerol 3-phosphate O-acyltransferase (n-C14:0) (EC 2.3.1.51), encoded by METME_RS22715.
- CTP + 1,2-ditetradecanoyl-sn-glycerol 3-phosphate <-> PPi + H+ + CDP-1,2-ditetradecanoylglycerol in the cytosol. CDP-diacylglycerol synthetase (n-C14:0) (EC 2.7.7.41), encoded by METME_RS08235.
- L-Serine + CDP-1,2-ditetradecanoylglycerol -> CMP + 2 H+ + phosphatidylserine ditetradecanoyl in the cytosol. Phosphatidylserine syntase (n-C14:0) (EC 2.7.8.8), encoded by METME_RS04775.
- 2 H+ + phosphatidylserine ditetradecanoyl <-> CO2 + phosphatidylethanolamine ditetradecanoyl in the cytosol. Phosphatidylserine decarboxylase (n-C14:0) (EC 4.1.1.65), encoded by METME_RS19765.
- Glycerol-3-phosphate + CDP-1,2-ditetradecanoylglycerol <-> CMP + Phosphatidylglycerophosphate ditetradecanoyl in the cytosol. Phosphatidylglycerol synthase (n-C14:0) (EC 2.7.8.5), encoded by METME_RS06395.
- H2O + Phosphatidylglycerophosphate ditetradecanoyl -> Phosphate + H+ + Phosphatidylglycerol ditetradecanoyl in the cytosol. phosphatidylglycerol phosphate phosphatase (n-C14:0) (EC 3.1.3.27), encoded by METME_RS03110.
- ATP + 1,2-Diacyl-sn-glycerol ditetradecanoyl <-> ADP + 1,2-ditetradecanoyl-sn-glycerol 3-phosphate in the cytosol. diacylglycerol kinase (n-C14:0) (EC 2.7.1.107), encoded by METME_RS09260.
- H2O + 1-tetradecanoyl-sn-glycerol 3-phosphate <-> H+ + Glycerol-3-phosphate + Myristic acid in the cytosol. Lysophospholipase L1 (2-acylglycerophosphotidate, n-C14:0) (periplasm) (EC 3.1.1.5), encoded by METME_RS10470.
- 2 H+ + Glycerol-3-phosphate + Octadecenoyl-ACP -> ACP + 1-octadec-11-enoyl-sn-glycerol 3-phosphate in the cytosol. glycerol-3-phosphate acyltransferase (C18:1) (EC 2.3.1.15), encoded by METME_RS03755 and METME_RS05480.
- H+ + Octadecenoyl-ACP + 1-octadec-11-enoyl-sn-glycerol 3-phosphate -> ACP + 1,2-dioctadec-11-enoyl-sn-glycerol 3-phosphate in the cytosol. 1-octadec-7-enoyl-sn-glycerol 3-phosphate O-acyltransferase (n-C18:1) (EC 2.3.1.51), encoded by METME_RS22715.
- ATP + 1,2-Diacyl-sn-glycerol dioctadec-11-enoyl <-> ADP + 1,2-dioctadec-11-enoyl-sn-glycerol 3-phosphate in the cytosol. diacylglycerol kinase (n-C18:1) (EC 2.7.1.107), encoded by METME_RS09260.
- CTP + 1,2-dioctadec-11-enoyl-sn-glycerol 3-phosphate <-> PPi + H+ + CDP-1,2-dioctadec-11-enoylglycerol in the cytosol. CDP-diacylglycerol synthetase (n-C18:1) (EC 2.7.7.41), encoded by METME_RS08235.
- L-Serine + CDP-1,2-dioctadec-11-enoylglycerol -> CMP + 2 H+ + phosphatidylserine dioctadec-11-enoyl in the cytosol. Phosphatidylserine syntase (n-C18:1) (EC 2.7.8.8), encoded by METME_RS04775.
- 2 H+ + phosphatidylserine dioctadec-11-enoyl <-> CO2 + phosphatidylethanolamine dioctadec-11-enoyl in the cytosol. Phosphatidylserine decarboxylase (n-C18:1) (EC 4.1.1.65), encoded by METME_RS19765.
- Glycerol-3-phosphate + CDP-1,2-ditetradec-7-enoylglycerol <-> CMP + Phosphatidylglycerophosphate ditetradec-7-enoyl in the cytosol. Phosphatidylglycerol synthase (n-C14:1) (EC 2.7.8.5), encoded by METME_RS06395.
- H2O + Phosphatidylglycerophosphate ditetradec-7-enoyl -> Phosphate + H+ + Phosphatidylglycerol ditetradec-7-enoyl in the cytosol. phosphatidylglycerol phosphate phosphatase (n-C14:1) (EC 3.1.3.27), encoded by METME_RS03110.
- H2O + 2-tetradecanoyl-sn-glycerol 3-phosphate <-> 2 H+ + Glycerol-3-phosphate + Myristic acid in the cytosol. Lysophospholipase L2 (2-acylglycerophosphotidate, n-C14:0) (EC 3.1.1.5), encoded by METME_RS10470.
- 2 H+ + Glycerol-3-phosphate + Tetradecenoyl-ACP -> ACP + 1-tetradec-7-enoyl-sn-glycerol 3-phosphate in the cytosol. glycerol-3-phosphate acyltransferase (C14:1) (EC 2.3.1.15), encoded by METME_RS03755 and METME_RS05480.
- H2O + 1-tetradec-7-enoyl-sn-glycerol 3-phosphate -> 2 H+ + Glycerol-3-phosphate + tetradecenoate in the cytosol. Lysophospholipase L1 (2-acylglycerophosphotidate, n-C14:1) (periplasm) (EC 3.1.1.5), encoded by METME_RS10470.
- 2 H+ + Glycerol-3-phosphate + Hexadecenoyl-ACP -> ACP + 1-hexadec-9-enoyl-sn-glycerol 3-phosphate in the cytosol. glycerol-3-phosphate acyltransferase (C16:1) (EC 2.3.1.15), encoded by METME_RS03755 and METME_RS05480.
- H+ + Hexadecenoyl-ACP + 1-hexadec-9-enoyl-sn-glycerol 3-phosphate -> ACP + 1,2-dihexadec-9-enoyl-sn-glycerol 3-phosphate in the cytosol. 1-hexadec-7-enoyl-sn-glycerol 3-phosphate O-acyltransferase (n-C16:1) (EC 2.3.1.51), encoded by METME_RS22715.
- CTP + 1,2-dihexadec-9-enoyl-sn-glycerol 3-phosphate <-> PPi + H+ + CDP-1,2-dihexadec-9-enoylglycerol in the cytosol. CDP-diacylglycerol synthetase (n-C16:1) (EC 2.7.7.41), encoded by METME_RS08235.
- L-Serine + CDP-1,2-dihexadec-9-enoylglycerol -> CMP + 2 H+ + phosphatidylserine dihexadec-9-enoyl in the cytosol. Phosphatidylserine syntase (n-C16:1) (EC 2.7.8.8), encoded by METME_RS04775.
- 2 H+ + phosphatidylserine dihexadec-9-enoyl <-> CO2 + phosphatidylethanolamine dihexadec-9enoyl in the cytosol. Phosphatidylserine decarboxylase (n-C16:1) (EC 4.1.1.65), encoded by METME_RS19765.
- Glycerol-3-phosphate + CDP-1,2-dihexadec-9-enoylglycerol <-> CMP + Phosphatidylglycerophosphate dihexadec-9-enoyl in the cytosol. Phosphatidylglycerol synthase (n-C16:1) (EC 2.7.8.5), encoded by METME_RS06395.
- H2O + Phosphatidylglycerophosphate dihexadec-9-enoyl -> Phosphate + H+ + Phosphatidylglycerol dihexadec-9-enoyl in the cytosol. phosphatidylglycerol phosphate phosphatase (n-C16:1) (EC 3.1.3.27), encoded by METME_RS03110.
- ATP + 1,2-Diacyl-sn-glycerol dihexadec-9-enoyl <-> ADP + 1,2-dihexadec-9-enoyl-sn-glycerol 3-phosphate in the cytosol. diacylglycerol kinase (n-C16:1) (EC 2.7.1.107), encoded by METME_RS09260.
- H2O + 1-hexadec-9-enoyl-sn-glycerol 3-phosphate <-> 2 H+ + Glycerol-3-phosphate + hexadecenoate in the cytosol. Lysophospholipase L1 (2-acylglycerophosphotidate, n-C16:1) (periplasm) (EC 3.1.1.5), encoded by METME_RS10470.
- 2 H+ + Glycerol-3-phosphate + Palmitoyl-ACP -> ACP + 1-hexadecanoyl-sn-glycerol 3-phosphate in the cytosol. glycerol-3-phosphate acyltransferase (C16:0) (EC 2.3.1.15), encoded by METME_RS03755 and METME_RS05480.
- H+ + Palmitoyl-ACP + 1-hexadecanoyl-sn-glycerol 3-phosphate -> ACP + 1,2-dihexadecanoyl-sn-glycerol 3-phosphate in the cytosol. 1-hexadecanoyl-sn-glycerol 3-phosphate O-acyltransferase (n-C16:0) (EC 2.3.1.51), encoded by METME_RS22715.
- ATP + 1,2-Diacyl-sn-glycerol dihexadecanoyl <-> ADP + 1,2-dihexadecanoyl-sn-glycerol 3-phosphate in the cytosol. diacylglycerol kinase (n-C16:0) (EC 2.7.1.107), encoded by METME_RS09260.
- CTP + 1,2-dihexadecanoyl-sn-glycerol 3-phosphate <-> PPi + H+ + CDP-1,2-dihexadecanoylglycerol in the cytosol. CDP-diacylglycerol synthetase (n-C16:0) (EC 2.7.7.41), encoded by METME_RS08235.
- L-Serine + CDP-1,2-dihexadecanoylglycerol -> CMP + 2 H+ + phosphatidylserine dihexadecanoyl in the cytosol. Phosphatidylserine syntase (n-C16:0) (EC 2.7.8.8), encoded by METME_RS04775.
- 2 H+ + phosphatidylserine dihexadecanoyl <-> CO2 + phosphatidylethanolamine dihexadecanoyl in the cytosol. Phosphatidylserine decarboxylase (n-C16:0) (EC 4.1.1.65), encoded by METME_RS19765.
- H2O + 1-Acyl-sn-glycero-3-phosphoglycerol hexadec-9-enoyl <-> H+ + Glycerophosphoglycerol + hexadecenoate in the cytosol. Lysophospholipase L1 (2-acylglycerophosphoglycerol, n-C16:1) (periplasm) (EC 3.1.1.5), encoded by METME_RS10470.
- H2O + Glycerophosphoglycerol -> H+ + Glycerol-3-phosphate + Glycerol in the cytosol. Glycerophosphodiester phosphodiesterase (Glycerophosphoglycerol) (EC 3.1.4.46), encoded by METME_RS17515.
- H2O + 2-Acyl-sn-glycero-3-phosphoglycerol dodecanoyl <-> H+ + ddca + Glycerophosphoglycerol in the cytosol. Lysophospholipase L2 (2-acylglycerophosphoglycerol, n-C12:0) (EC 3.1.1.5), encoded by METME_RS10470.
- H2O + 1-Acyl-sn-glycero-3-phosphoethanolamine dodecanoyl <-> H+ + Glycerophosphoethanolamine + ddca in the cytosol. Lysophospholipase L1 (2-acylglycerophosphoethanolamine, n-C12:0) (periplasm) (EC 3.1.1.5), encoded by METME_RS10470.
- H2O + 2-Acyl-sn-glycero-3-phosphoethanolamine octadec-11-enoyl <-> H+ + Glycerophosphoethanolamine + octadecenoate in the cytosol. Lysophospholipase L2 (2-acylglycerophosphoethanolamine, n-C18:1) (EC 3.1.1.5), encoded by METME_RS10470.
- H2O + 2-Acyl-sn-glycero-3-phosphoethanolamine tetradecanoyl <-> H+ + Glycerophosphoethanolamine + Myristic acid in the cytosol. Lysophospholipase L2 (2-acylglycerophosphoethanolamine, n-C14:0) (EC 3.1.1.5), encoded by METME_RS10470.
- H2O + 2-Acyl-sn-glycero-3-phosphoethanolamine (n-C18:0) <-> H+ + Glycerophosphoethanolamine + ocdca in the cytosol. Lysophospholipase L2 (2-acylglycerophosphoethanolamine, n-C18:0) (EC 3.1.1.5), encoded by METME_RS10470.
- H2O + 1-Acyl-sn-glycero-3-phosphoethanolamine tetradecanoyl <-> H+ + Glycerophosphoethanolamine + Myristic acid in the cytosol. Lysophospholipase L1 (2-acylglycerophosphoethanolamine, n-C14:0) (periplasm) (EC 3.1.1.5), encoded by METME_RS10470.
- H2O + Glycerophosphoethanolamine -> H+ + Glycerol-3-phosphate + Aminoethanol in the cytosol. sn-Glycero-3-phosphoethanolamine glycerophosphohydrolase (EC 3.1.4.2, 3.1.4.46), encoded by METME_RS17515.
- Aminoethanol -> NH3 + Acetaldehyde in the cytosol. ethanolamine ammonia-lyase (acetaldehyde-forming) (EC 4.3.1.7), encoded by METME_RS15095 or METME_RS15090.
- H2O + 1-Acyl-sn-glycero-3-phosphoethanolamine hexadecanoyl <-> H+ + Palmitate + Glycerophosphoethanolamine in the cytosol. Lysophospholipase L1 (2-acylglycerophosphoethanolamine, n-C16:0) (periplasm) (EC 3.1.1.5), encoded by METME_RS10470.
- H2O + 1-Acyl-sn-glycero-3-phosphoglycerol hexadecanoyl <-> H+ + Palmitate + Glycerophosphoglycerol in the cytosol. Lysophospholipase L1 (2-acylglycerophosphoglycerol, n-C16:0) (periplasm) (EC 3.1.1.5), encoded by METME_RS10470.
- H2O + 2-Acyl-sn-glycero-3-phosphoglycerol hexadecanoyl <-> H+ + Palmitate + Glycerophosphoglycerol in the cytosol. Lysophospholipase L2 (2-acylglycerophosphoglycerol, n-C16:0) (EC 3.1.1.5), encoded by METME_RS10470.
- H2O + 1-Acyl-sn-glycero-3-phosphoglycerol octadecanoyl <-> H+ + ocdca + Glycerophosphoglycerol in the cytosol. Lysophospholipase L1 (2-acylglycerophosphoglycerol, n-C18:0) (periplasm) (EC 3.1.1.5), encoded by METME_RS10470.
- H2O + 2-Acyl-sn-glycero-3-phosphoglycerol octadecanoyl <-> H+ + ocdca + Glycerophosphoglycerol in the cytosol. Lysophospholipase L2 (2-acylglycerophosphoglycerol, n-C18:0) (EC 3.1.1.5), encoded by METME_RS10470.
- H2O + 1-Acyl-sn-glycero-3-phosphoglycerol tetradec-7-enoyl <-> H+ + Glycerophosphoglycerol + tetradecenoate in the cytosol. Lysophospholipase L1 (2-acylglycerophosphoglycerol, n-C14:1) (periplasm) (EC 3.1.1.5), encoded by METME_RS10470.
- H2O + 2-Acyl-sn-glycero-3-phosphoglycerol tetradecanoyl <-> H+ + Glycerophosphoglycerol + Myristic acid in the cytosol. Lysophospholipase L2 (2-acylglycerophosphoglycerol, n-C14:0) (EC 3.1.1.5), encoded by METME_RS10470.
- H2O + 2-Acyl-sn-glycero-3-phosphoglycerol octadec-11-enoyl <-> H+ + Glycerophosphoglycerol + octadecenoate in the cytosol. Lysophospholipase L2 (2-acylglycerophosphoglycerol, n-C18:1) (EC 3.1.1.5), encoded by METME_RS10470.
- H2O + 1-Acyl-sn-glycero-3-phosphoglycerol dodecanoyl <-> H+ + ddca + Glycerophosphoglycerol in the cytosol. Lysophospholipase L1 (2-acylglycerophosphoglycerol, n-C12:0) (periplasm) (EC 3.1.1.5), encoded by METME_RS10470.
- H2O + 1-Acyl-sn-glycero-3-phosphoglycerol tetradecanoyl <-> H+ + Glycerophosphoglycerol + Myristic acid in the cytosol. Lysophospholipase L1 (2-acylglycerophosphoglycerol, n-C14:0) (periplasm) (EC 3.1.1.5), encoded by METME_RS10470.
- H2O + 1-Acyl-sn-glycero-3-phosphoglycerol octadec-11-enoyl <-> H+ + Glycerophosphoglycerol + octadecenoate in the cytosol. Lysophospholipase L1 (2-acylglycerophosphoglycerol, n-C18:1) (periplasm) (EC 3.1.1.5), encoded by METME_RS10470.
- H2O + 2-Acyl-sn-glycero-3-phosphoglycerol hexadec-9-enoyl <-> H+ + Glycerophosphoglycerol + hexadecenoate in the cytosol. Lysophospholipase L2 (2-acylglycerophosphoglycerol, n-C16:1) (EC 3.1.1.5), encoded by METME_RS10470.
- H2O + 2-Acyl-sn-glycero-3-phosphoethanolamine hexadec-9-enoyl <-> H+ + Glycerophosphoethanolamine + hexadecenoate in the cytosol. Lysophospholipase L2 (2-acylglycerophosphoethanolamine, n-C16:1) (EC 3.1.1.5), encoded by METME_RS10470.
- H2O + 1-Acyl-sn-glycero-3-phosphoethanolamine tetradec-7-enoyl <-> H+ + Glycerophosphoethanolamine + tetradecenoate in the cytosol. Lysophospholipase L1 (2-acylglycerophosphoethanolamine, n-C14:1) (periplasm) (EC 3.1.1.5), encoded by METME_RS10470.
- H+ + Tetradecenoyl-ACP + 1-tetradec-7-enoyl-sn-glycerol 3-phosphate -> ACP + 1,2-ditetradec-7-enoyl-sn-glycerol 3-phosphate in the cytosol. 1-tetradec-7-enoyl-sn-glycerol 3-phosphate O-acyltransferase (n-C14:1) (EC 2.3.1.51), encoded by METME_RS22715.
- ATP + 1,2-Diacyl-sn-glycerol ditetradec-7-enoyl <-> ADP + 1,2-ditetradec-7-enoyl-sn-glycerol 3-phosphate in the cytosol. diacylglycerol kinase (n-C14:1) (EC 2.7.1.107), encoded by METME_RS09260.
- CTP + 1,2-ditetradec-7-enoyl-sn-glycerol 3-phosphate <-> PPi + H+ + CDP-1,2-ditetradec-7-enoylglycerol in the cytosol. CDP-diacylglycerol synthetase (n-C14:1) (EC 2.7.7.41), encoded by METME_RS08235.
- L-Serine + CDP-1,2-ditetradec-7-enoylglycerol -> CMP + 2 H+ + phosphatidylserine ditetradec-7-enoyl in the cytosol. Phosphatidylserine syntase (n-C14:1) (EC 2.7.8.8), encoded by METME_RS04775.
- 2 H+ + phosphatidylserine ditetradec-7-enoyl <-> CO2 + phosphatidylethanolamine ditetradec-7-enoyl in the cytosol. Phosphatidylserine decarboxylase (n-C14:1) (EC 4.1.1.65), encoded by METME_RS19765.
- 2 H+ + Octadecanoyl-ACP + 1-octadecanoyl-sn-glycerol 3-phosphate -> ACP + 1,2-dioctadecanoyl-sn-glycerol 3-phosphate in the cytosol. 1-octadecanoyl-sn-glycerol 3-phosphate O-acyltransferase (n-C18:0) (EC 2.3.1.51), encoded by METME_RS22715.
- CTP + 1,2-dioctadecanoyl-sn-glycerol 3-phosphate <-> PPi + H+ + CDP-1,2-dioctadecanoylglycerol in the cytosol. CDP-diacylglycerol synthetase (n-C18:0) (EC 2.7.7.41), encoded by METME_RS08235.
- L-Serine + CDP-1,2-dioctadecanoylglycerol -> CMP + 2 H+ + phosphatidylserine dioctadecanoyl in the cytosol. Phosphatidylserine syntase (n-C18:0) (EC 2.7.8.8), encoded by METME_RS04775.
- 2 H+ + phosphatidylserine dioctadecanoyl <-> CO2 + phosphatidylethanolamine dioctadecanoyl in the cytosol. Phosphatidylserine decarboxylase (n-C18:0) (EC 4.1.1.65), encoded by METME_RS19765.
- ATP + 1,2-Diacyl-sn-glycerol dioctadecanoyl <-> ADP + 1,2-dioctadecanoyl-sn-glycerol 3-phosphate in the cytosol. diacylglycerol kinase (n-C18:0) (EC 2.7.1.107), encoded by METME_RS09260.
- H2O + Glycerophosphocholine -> H+ + Glycerol-3-phosphate + Choline in the cytosol. sn-Glycero-3-phosphocholine glycerophosphohydrolase (EC 3.1.4.2, 3.1.4.46), encoded by METME_RS17515.
- H2O + 2-Acyl-sn-glycero-3-phosphoglycerol tetradec-7-enoyl -> H+ + Glycerophosphoglycerol + tetradecenoate in the cytosol. Lysophospholipase L2 (2-acylglycerophosphoglycerol, n-C14:1) (EC 3.1.1.5), encoded by METME_RS10470.
- H2O + 2-Acyl-sn-glycero-3-phosphoethanolamine tetradec-7-enoyl -> H+ + Glycerophosphoethanolamine + tetradecenoate in the cytosol. Lysophospholipase L2 (2-acylglycerophosphoethanolamine, n-C14:1) (EC 3.1.1.5), encoded by METME_RS10470.
- H2O + H+ + L-2-Lysophosphatidylethanolamine -> Glycerophosphoethanolamine + ocdca in the cytosol. Lysophospholipase L1 (2-acylglycerophosphoethanolamine, n-C18:0) (periplasm) (EC 3.1.1.5), encoded by METME_RS10470.
- H2O + 2-tetradec-7-enoyl-sn-glycerol 3-phosphate -> 2 H+ + Glycerol-3-phosphate + tetradecenoate in the cytosol. Lysophospholipase L2 (2-acylglycerophosphotidate, n-C14:1) (EC 3.1.1.5), encoded by METME_RS10470.

Subsystem: Glycerophospholipid metabolism